SRR9274767.asm1 (Gibbons-Lab/2021_microbiome_course_data): Energy Production and Conversion
Organism: an organism or community that the file does not name
8 reactions and 7 genes.
The model file names no subsystems; reactions are grouped by the subsystem or pathway that their identifiers have in BiGG, VMH, KEGG or MetaCyc, so a group may be only a fragment of its pathway.

1. Acetolactate synthase, EC 2.2.1.6
   H+ + Pyruvate + Thiamine diphosphate => CO2 + Hydroxy ethyl Thiamin diphosphate  (cytosol)
   Genes: k141_2026_4

2. FADH2 dehydrogenase (menaquinone 7 as acceptor)
   FADH2 + Menaquinone 7 => FAD + Menaquinol 7  (cytosol)
   Genes: k141_0_1

3. Isocitrate:NADP+ oxidoreductase (decarboxylating)
   Isocitrate + NADP+ <=> H+ + NADPH + Oxalosuccinate  (cytosol)
   Genes: k141_735_2

4. Oxalosuccinate carboxy-lyase (2-oxoglutarate-forming)
   H+ + Oxalosuccinate => 2-Oxoglutarate + CO2  (cytosol)
   Genes: k141_735_2

5. Phosphofructokinase (s7p)
   ATP + Sedoheptulose 7-phosphate => ADP + Sedoheptulose 1,7-bisphosphate + H+  (cytosol)
   Genes: k141_2999_10

6. Pyruvate:menaquinone oxidoreductase
   H2O + Menaquinone 7 + Pyruvate => Acetate + CO2 + Menaquinol 7  (cytosol)
   Genes: k141_1064_5

7. Acetyl-CoA synthetase
   Acetate + ATP + CoA => Acetyl-CoA + AMP + Diphosphate  (cytosol)
   Genes: k141_920_2

8. Succinate dehydrogenase dehydrogenase (menaquinone 8 as acceptor)
   FAD + 2 H+ + Menaquinone 7 + Succinate => FADH2 + Fumarate + Menaquinol 7  (cytosol)
   Genes: k141_508_1

Genes: k141_2026_4, k141_920_2, k141_0_1, k141_735_2, k141_2999_10, k141_1064_5, k141_508_1